One subsystem of AGORA2 Clostridium botulinum CDC66177, a genome-scale metabolic model of Clostridium botulinum CDC66177, version 2.01: 5 reactions and 6 genes.

1. L-ascorbate 6-phosphate lactonase, EC 3.1.1.-
   L-ascorbate-6-phosphate + H2O → 3-keto-L-gulonate-6-phosphate + H+  (cytosol)
   Genes: B710_RS0118255

2. galactarate dehydratase, EC 4.2.1.42
   D-Galactarate → 5-Dehydro-4-deoxy-D-glucarate + H2O  (cytosol)
   Genes: WP_017353346.1 or B710_RS0110860 or B710_RS0116905

3. 5-Dehydro-4-deoxy-D-glucarate hydro-lyase (decarboxylating), irreversible
   5-Dehydro-4-deoxy-D-glucarate + H+ → 2,5-Dioxopentanoate + CO2 + H2O  (cytosol)
   Genes: WP_017352880.1

4. glucarate dehydratase, EC 4.2.1.40
   D-glucarate(2-) → 5-Dehydro-4-deoxy-D-glucarate + H2O  (cytosol)
   Genes: WP_017354172.1

5. D-glucarate hydro-lyase, EC 4.2.1.40
   D-glucarate(2-) → 2-Dehydro-3-deoxy-D-glucarate + H2O  (cytosol)
   Genes: WP_017354172.1

Genes: B710_RS0118255, WP_017352880.1, WP_017353346.1, B710_RS0110860, B710_RS0116905, WP_017354172.1

Subsystem: Ascorbate and aldarate metabolism